One subsystem of Alcanivorax-pacificus (paromita98/RECONSTRUCTION-OF-GENOME-SCALE-METABOLIC-MODEL), a genome-scale metabolic model of Isoalcanivorax pacificus: 5 reactions and 9 genes.

1. (S)-malate:NAD+ oxidoreductase (decarboxylating), EC 1.1.1.38
   NAD + L-Malate → CO2 + Pyruvate + NADH  (cytosol)
   Genes: NZ_CP004387_1_344456_345619

2. oxaloacetate carboxy-lyase (pyruvate-forming), EC 4.1.1.112, 4.1.1.3, 7.2.4.2
   H+ + Oxaloacetate → CO2 + Pyruvate  (cytosol)
   Genes: (NZ_CP004387_1_1573283_1575043 and NZ_CP004387_1_1575057_1576295) or NZ_CP004387_1_344414_345616

3. Acetaldehyde:NADP+ oxidoreductase, EC 1.2.1.4
   H2O + NADP + Acetaldehyde → 2 H+ + NADPH + Acetate  (cytosol)
   Genes: NZ_CP004387_1_1556280_1557737 or NZ_CP004387_1_1605592_1607118 or NZ_CP004387_1_773351_771888

4. Carnitine:NAD+ 3-oxidoreductase, EC 1.1.1.108
   NAD + Carnitine ⇌ H+ + NADH + 3-Dehydrocarnitine  (cytosol)

5. 6-Oxohexanoate:NADP oxidoreductase, EC 1.2.1.4
   H2O + NADP + 6-Oxohexanoate ⇌ 2 H+ + NADPH + Adipate  (cytosol)
   Genes: NZ_CP004387_1_1556292_1557737 or NZ_CP004387_1_1605592_1607118 or NZ_CP004387_1_773321_771864

Genes: NZ_CP004387_1_344456_345619, NZ_CP004387_1_1573283_1575043, NZ_CP004387_1_1575057_1576295, NZ_CP004387_1_344414_345616, NZ_CP004387_1_1556280_1557737, NZ_CP004387_1_1605592_1607118, NZ_CP004387_1_773351_771888, NZ_CP004387_1_1556292_1557737, NZ_CP004387_1_773321_771864

Subsystem: L-carnitine degradation III